Transport reactions in Homo sapiens (part 14 of 21)
Subsystem of blankName (saracardoso/Metabolic_Models), a genome-scale metabolic model of Homo sapiens. It holds 4034 reactions and 586 genes.

2619. Fatty Acid Intracellular Transport
   octanoyl-CoA [cytosol] <-> octanoyl-CoA [peroxisome]

2620. Oxalate Transport Out of Peroxisome, EC 4.1.1.23
   oxalate [peroxisome] -> oxalate [cytosol]
   Evidence: PMID 15240345 Closed in the default model.

2621. Phosphatidate Transport, Nuclear
   phosphatidate-LD-TAG pool [cytosol] -> phosphatidate-LD-TAG pool [nucleus] Closed in the default model.

2622. Phosphatidylcholine Flippase, EC 3.6.3.1
   ATP [cytosol] + H2O [cytosol] + PC-LD pool [mitochondria] -> ADP [cytosol] + H+ [cytosol] + PC-LD pool [cytosol] + Pi [cytosol]
   Genes: ATP10A
   Evidence: PMID 10856717, 11353404

2623. MAR00476
   ATP [cytosol] + H2O [cytosol] + PC-LD pool [cytosol] -> ADP [cytosol] + H+ [cytosol] + PC-LD pool [extracellular] + Pi [cytosol]
   Genes: ABCB4 or ABCA1
   Evidence: PMID 16858612 Closed in the default model.

2624. MAR00734
   PC-LD pool [cytosol] <-> PC-LD pool [Golgi apparatus]

2625. Transport of Phosphatidylcholine
   PC-LD pool [cytosol] -> PC-LD pool [extracellular]

2626. Phosphatidylcholine Scramblase
   PC-LD pool [cytosol] -> PC-LD pool [nucleus] Closed in the default model.

2627. Fatty Acid Transport via Diffusion, EC 1.14.99.1
   Phytanate [extracellular] <-> Phytanate [cytosol]

2628. Phosphate Transport, Endoplasmic Reticulum
   Pi [endoplasmic reticulum] <-> Pi [cytosol]
   Genes: SLC37A4
   Evidence: PMID 11879177

2629. Phosphate Transporter, Peroxisome, EC 2.4.1.198
   Pi [cytosol] <-> Pi [peroxisome]

2630. Transport of Pristanal, Peroxisomal
   2(S)-pristanal [peroxisome] <-> 2(S)-pristanal [cytosol]

2631. Transport of Pristanic Acid, Peroxisomal, EC 1.13.11.27
   pristanic acid [peroxisome] -> pristanic acid [cytosol] Closed in the default model.

2632. Transport (ATP-Dependent) into Extracellular Space
   ATP [cytosol] + H2O [cytosol] + pristanic acid [cytosol] -> ADP [cytosol] + H+ [cytosol] + Pi [cytosol] + pristanic acid [extracellular]
   Evidence: PMID 9831619, 5555776, 23104810

2633. Fatty Acid Retinol Efflux
   retinyl-ester [cytosol] -> retinyl-ester [extracellular]
   Evidence: PMID 1503811

2634. Fatty Acid Retinol Efflux (9-Cis)
   Fatty Acid 9-Cis-Retinol [cytosol] -> Fatty Acid 9-Cis-Retinol [extracellular]
   Evidence: PMID 1503811 Closed in the default model.

2635. Ser/Thr Transport (from Golgi to Lysosome)
   Protein-Linked Serine Or Threonine Residue (O-Glycosylation Site) [Golgi apparatus] -> Protein-Linked Serine Or Threonine Residue (O-Glycosylation Site) [lysosome]
   Evidence: PMID 10811962, 11161786 Closed in the default model.

2636. Bile Acid Intracellular Transport, EC 3.2.1.26
   taurocholate [peroxisome] -> taurocholate [cytosol] Closed in the default model.

2637. Bile Acid Intracellular Transport
   taurochenodeoxycholate [peroxisome] -> taurochenodeoxycholate [cytosol] Closed in the default model.

2638. Thiamine Diphosphate Transport in via Anion Antiport, Mitochondria
   2 H2O [mitochondria] + thiamin-PP [cytosol] -> 2 H2O [cytosol] + thiamin-PP [mitochondria]
   Evidence: PMID 12014993

2639. Thiamine Triphosphate Transport in via Anion Antiport
   3 H2O [extracellular] + thiamin-PPP [cytosol] -> 3 H2O [cytosol] + thiamin-PPP [extracellular]
   Genes: SLC19A1
   Evidence: PMID 10542220, 14770311

2640. Fatty Acid Intracellular Transport
   (5Z,8Z,11Z,14Z,17Z)-eicosapentaenoyl-CoA [cytosol] -> (5Z,8Z,11Z,14Z,17Z)-eicosapentaenoyl-CoA [peroxisome] Closed in the default model.

2641. 27 Hydroxy Cholesterol Transport
   26-hydroxycholesterol [endoplasmic reticulum] <-> 26-hydroxycholesterol [mitochondria]

2642. Transport of 26-Hydroxycholesterol, Intracellular
   26-hydroxycholesterol [mitochondria] -> 26-hydroxycholesterol [cytosol] Closed in the default model.

2643. Transport of 26-Hydroxycholesterol, Extracellular Space, within Lipoproteins
   26-hydroxycholesterol [cytosol] -> 26-hydroxycholesterol [extracellular]
   Evidence: PMID 10998465

2644. 24 Trihydroxy Cholesterol Transport, EC 6.2.1.7
   cholest-5-ene-3beta,7alpha,24(S)-triol [endoplasmic reticulum] -> cholest-5-ene-3beta,7alpha,24(S)-triol [cytosol] Closed in the default model.

2645. 24 Trihydroxy Cholesterol Transport, EC 6.2.1.7
   cholest-5-ene-3beta,7alpha,24(S)-triol [cytosol] -> cholest-5-ene-3beta,7alpha,24(S)-triol [extracellular] Closed in the default model.

2646. 25 Trihydroxy Cholesterol Transport, EC 6.2.1.7
   cholest-5-ene-3beta,7alpha,25-triol [endoplasmic reticulum] -> cholest-5-ene-3beta,7alpha,25-triol [cytosol] Closed in the default model.

2647. 25 Trihydroxy Cholesterol Transport, EC 6.2.1.7
   cholest-5-ene-3beta,7alpha,25-triol [cytosol] -> cholest-5-ene-3beta,7alpha,25-triol [extracellular] Closed in the default model.

2648. 27 Trihydroxy Cholesterol Transport
   cholest-5-ene-3beta,7alpha,27-triol [endoplasmic reticulum] -> cholest-5-ene-3beta,7alpha,27-triol [cytosol] Closed in the default model.

2649. 27 Trihydroxy Cholesterol Transport
   cholest-5-ene-3beta,7alpha,27-triol [cytosol] -> cholest-5-ene-3beta,7alpha,27-triol [extracellular] Closed in the default model.

2650. Transport Reaction
   arachidonate [lysosome] -> arachidonate [endoplasmic reticulum]
   Evidence: PMID 11023036, 12739169, 12856180, 12883891, 1554704, 18021224, 4553030, 793184, 8725559, 8781017

2651. Transport Reaction
   palmitate [lysosome] -> palmitate [endoplasmic reticulum]
   Evidence: PMID 11023036, 12739169, 12856180, 12883891, 1554704, 18021224, 4553030, 793184, 8725559, 8781017 Closed in the default model.

2652. Solute Carrier Family 27 (Fatty Acid Transporter), Member 5 Tcdb:4.C.1.1.5 Tcdb:4.C.1.1.8
   stearidonic acid [lysosome] -> stearidonic acid [endoplasmic reticulum]
   Genes: SLC27A5
   Evidence: PMID 11023036, 12739169, 12856180, 12883891, 1554704, 18021224, 4553030, 793184, 8725559, 8781017

2653. Vesicular Transport
   linoleate [lysosome] -> linoleate [endoplasmic reticulum]
   Evidence: PMID 11023036, 12739169, 12856180, 12883891, 1554704, 18021224, 4553030, 793184, 8725559, 8781017

2654. Postulated Transport Reaction
   choloyl-CoA [endoplasmic reticulum] <-> choloyl-CoA [cytosol]
   Evidence: PMID 10884298, 6469982

2655. MAR01656
   choloyl-CoA [cytosol] <-> choloyl-CoA [peroxisome]
   Evidence: PMID 10884298, 6469982

2656. MAR07758
   choloyl-CoA [cytosol] + H+ [inner mitochondria] -> choloyl-CoA [mitochondria] + H+ [mitochondria]
   Genes: DBI

2657. Postulated Transport Reaction
   25(R)DHCA-CoA [endoplasmic reticulum] + ATP [endoplasmic reticulum] + H2O [endoplasmic reticulum] -> 25(R)DHCA-CoA [peroxisome] + ADP [endoplasmic reticulum] + H+ [endoplasmic reticulum] + Pi [endoplasmic reticulum]
   Evidence: PMID 12543708, 17034878 Closed in the default model.

2658. Vesicular Transport
   ATP [peroxisome] + H2O [peroxisome] + taurocholate [peroxisome] -> ADP [peroxisome] + H+ [peroxisome] + Pi [peroxisome] + taurocholate [extracellular]
   Evidence: PMID 12663868, 14716480, 15209530, 15297262, 1599411, 17416343, 9068608 Closed in the default model.

2659. Vesicular Transport
   ATP [peroxisome] + H2O [peroxisome] + taurochenodeoxycholate [peroxisome] -> ADP [peroxisome] + H+ [peroxisome] + Pi [peroxisome] + taurochenodeoxycholate [extracellular]
   Evidence: PMID 15297262, 17416343 Closed in the default model.

2660. Vesicular Transport, EC 3.1.1.13
   gamma-linolenate [lysosome] -> gamma-linolenate [endoplasmic reticulum]
   Evidence: PMID 11023036, 12739169, 12856180, 12883891, 1554704, 18021224, 4553030, 793184, 8725559, 8781017 Closed in the default model.

2661. Vesicular Transport, EC 3.1.1.13
   oleate [lysosome] -> oleate [endoplasmic reticulum]
   Evidence: PMID 11023036, 12739169, 12856180, 12883891, 1554704, 18021224, 4553030, 793184, 8725559, 8781017 Closed in the default model.

2662. Vesicular Transport, EC 3.1.1.13
   palmitolate [lysosome] -> palmitolate [endoplasmic reticulum]
   Evidence: PMID 11023036, 12739169, 12856180, 12883891, 1554704, 18021224, 4553030, 793184, 8725559, 8781017 Closed in the default model.

2663. Vesicular Transport
   linolenate [lysosome] -> linolenate [endoplasmic reticulum]
   Evidence: PMID 11023036, 12739169, 12856180, 12883891, 1554704, 18021224, 4553030, 793184, 8725559, 8781017 Closed in the default model.

2664. Vesicular Transport
   dihomo-gamma-linolenate [lysosome] -> dihomo-gamma-linolenate [endoplasmic reticulum]
   Evidence: PMID 11023036, 12739169, 12856180, 12883891, 1554704, 18021224, 4553030, 793184, 8725559, 8781017

2665. Free Diffusion, EC 4.2.1.1
   formaldehyde [extracellular] <-> formaldehyde [cytosol]
   Evidence: PMID 10938543, 11493685, 12713833, 12747791, 14640555, 17259996, 17504134, 17826101, 7011879, 7672338

2666. MAR08532
   formaldehyde [cytosol] -> formaldehyde [mitochondria] Closed in the default model.

2667. MAR03867
   formaldehyde [cytosol] -> formaldehyde [peroxisome] Closed in the default model.

2668. MAR08531
   formaldehyde [cytosol] -> formaldehyde [lysosome] Closed in the default model.

2669. Facilitated Diffusion, EC 4.2.1.1
   Pi [cytosol] -> Pi [extracellular]
   Evidence: PMID 10938543, 11493685, 12713833, 12747791, 14640555, 17259996, 17504134, 17826101, 7011879, 7672338 Closed in the default model.

2670. Postulated Transport Reaction, EC 2.3.1.86
   palmitoleoyl-CoA [cytosol] <-> palmitoleoyl-CoA [mitochondria]

2671. Utilized Transport
   gamma-linolenoyl-CoA [cytosol] <-> gamma-linolenoyl-CoA [endoplasmic reticulum]
   Evidence: PMID 10049700, 10574970, 11389679, 11557028, 11564694, 12824232, 12930836, 14574404, 16288981, 911815

2672. Utilized Transport
   dihomo-gamma-linolenoyl-CoA [cytosol] <-> dihomo-gamma-linolenoyl-CoA [endoplasmic reticulum]
   Evidence: PMID 10049700, 10574970, 11389679, 11557028, 11564694, 12824232, 12930836, 14574404, 16288981, 911815

2673. Phosphate Transport In/Out via Na+ Symporter
   1.5 Na+ [extracellular] + Pi [extracellular] <-> 1.5 Na+ [cytosol] + Pi [cytosol]
   Genes: SLC20A1 or SLC20A2
   Evidence: PMID 12759754

2674. Transport of Acetylcarnitine from Peroxisomes to Cytosol
   O-acetylcarnitine [peroxisome] -> O-acetylcarnitine [cytosol]
   Genes: SLC25A20
   Evidence: PMID 11257506 Closed in the default model.

2675. O-Acetylcarnintine Transport into Mitochondria via Diffusion, EC 3.1.3.2
   O-acetylcarnitine [cytosol] <-> O-acetylcarnitine [mitochondria]
   Genes: SLC25A20
   Evidence: PMID 14598172, 977593

2676. Transport of O-Acetylcarnitine
   Na+ [cytosol] + O-acetylcarnitine [cytosol] <-> Na+ [extracellular] + O-acetylcarnitine [extracellular]
   Genes: SLC22A5

2677. Transport of Acetyl Carnitine
   O-acetylcarnitine [extracellular] -> O-acetylcarnitine [cytosol] Closed in the default model.

2678. Transport of Dimethylnonanoylcarnitine from Peroxisomes to Cytosol
   4,8-dimethylnonanoylcarnitine [peroxisome] -> 4,8-dimethylnonanoylcarnitine [cytosol]
   Genes: SLC25A20 Closed in the default model.

2679. Transport of Docosapentenoylcoa into Peroxisomes.
   (4Z,7Z,10Z,13Z,16Z)-docosapentaenoyl-CoA [cytosol] + ATP [cytosol] + H2O [cytosol] -> (4Z,7Z,10Z,13Z,16Z)-docosapentaenoyl-CoA [peroxisome] + ADP [cytosol] + H+ [cytosol] + Pi [cytosol]
   Genes: ABCD1 and ABCD2
   Evidence: PMID 18854420 Closed in the default model.

2680. Transport of 13-Docosenoylcoa into Peroxisomes
   ATP [cytosol] + H2O [cytosol] + 13-Docosenoyl Coenzyme A [cytosol] -> ADP [cytosol] + H+ [cytosol] + Pi [cytosol] + 13-Docosenoyl Coenzyme A [peroxisome]
   Genes: ABCD1 and ABCD2
   Evidence: PMID 18854420 Closed in the default model.

2681. Transport of Behenoylcoa into Peroxisomes
   ATP [cytosol] + docosanoyl-CoA [cytosol] + H2O [cytosol] -> ADP [cytosol] + docosanoyl-CoA [peroxisome] + H+ [cytosol] + Pi [cytosol]
   Genes: ABCD1 and ABCD2
   Evidence: PMID 18854420 Closed in the default model.

2682. Transport of Nervonylcoa into Peroxisomes
   (15Z)-tetracosenoyl-CoA [cytosol] + ATP [cytosol] + H2O [cytosol] -> (15Z)-tetracosenoyl-CoA [peroxisome] + ADP [cytosol] + H+ [cytosol] + Pi [cytosol]
   Genes: ABCD1 and ABCD2
   Evidence: PMID 18854420 Closed in the default model.

2683. Transport of Phytanoylcoa from Cytosol to Peroxisomes.
   ATP [cytosol] + H2O [cytosol] + phytanoyl-CoA [cytosol] -> ADP [cytosol] + H+ [cytosol] + phytanoyl-CoA [peroxisome] + Pi [cytosol]
   Genes: ABCD3
   Evidence: PMID 11356164

2684. Transport of Stearidonylcoa into Peroxisomes.
   (6Z,9Z,12Z,15Z)-octadecatetraenoyl-CoA [cytosol] + ATP [cytosol] + H2O [cytosol] -> ADP [cytosol] + H+ [cytosol] + Pi [cytosol] + (6Z,9Z,12Z,15Z)-octadecatetraenoyl-CoA [peroxisome]
   Genes: ABCD1 Closed in the default model.

2685. Transport of Alanylalanine by the Apical Pept1 Amino Acid Transporters
   H+ [extracellular] + D-alanyl-D-alanine [extracellular] -> H+ [cytosol] + D-alanyl-D-alanine [cytosol]
   Genes: SLC15A1
   Evidence: PMID 7858848, 14965252, 14977407, 10330047 Closed in the default model.

2686. Transport of L-Carnosine by the Apical Pept1 Amino Acid Transporters
   H+ [extracellular] + carnosine [extracellular] -> carnosine [cytosol] + H+ [cytosol]
   Genes: SLC15A1
   Evidence: PMID 7858848, 14965252, 14977407, 10330047 Closed in the default model.

2687. Transport of Carnosine
   carnosine [extracellular] <-> carnosine [cytosol]

2688. Transport of Glycyl-Glycine by the Apical Pept1 Amino Acid Transporters
   Glycyl-Glycine [extracellular] -> Glycyl-Glycine [cytosol]
   Genes: SLC15A1
   Evidence: PMID 7858848, 14965252, 14977407, 10330047 Closed in the default model.

2689. Hydrolysis of Glycylycine for Uptake
   H2O + Glycyl-Glycine -> 2 glycine  (cytosol)
   Genes: CNDP2 or CNDP1
   Evidence: PMID 6993048, 4652039, 4919261, 20178671, 12473676 Closed in the default model.

2690. Transport of Glycylphenylalanine by the Apical Pept1 Amino Acid Transporters
   H+ [extracellular] + Glycyl-Phenylalanine [extracellular] -> H+ [cytosol] + Glycyl-Phenylalanine [cytosol]
   Genes: SLC15A1
   Evidence: PMID 7858848, 14965252, 14977407, 10330047 Closed in the default model.

2691. Transport of Glycylsarcosine by the Apical Pept1 Amino Acid Transporters
   H+ [extracellular] + Glycylsarcosine [extracellular] -> H+ [cytosol] + Glycylsarcosine [cytosol]
   Genes: SLC15A1
   Evidence: PMID 7858848, 14965252, 14977407, 10330047

2692. Transport of L-Histidine by Hpt3 Or Hpt4 Peptide Transporters
   H+ [lysosome] + histidine [lysosome] -> H+ [cytosol] + histidine [cytosol]
   Genes: SLC15A3 or SLC15A4
   Evidence: PMID 16289537, 12905028, 17681807

2693. Transport of Leucylglycine by the Apical Pept1 Amino Acid Transporters
   H+ [extracellular] + Leucyl-Glycine [extracellular] -> H+ [cytosol] + Leucyl-Glycine [cytosol]
   Genes: SLC15A1
   Evidence: PMID 7858848, 14965252, 14977407, 10330047 Closed in the default model.

2694. Hydrolysis of Leucylglycine
   H2O + Leucyl-Glycine -> glycine + leucine  (cytosol) Closed in the default model.

2695. Efflux of Alpha-Tocopherol into the Lyphatics in Chylomicrons
   alpha-tocopherol [cytosol] + ATP [cytosol] + H2O [cytosol] -> ADP [cytosol] + alpha-tocopherol [extracellular] + H+ [cytosol] + Pi [cytosol]
   Genes: ABCA1
   Evidence: PMID 15213020, 17320165 Closed in the default model.

2696. Transport of 3Aib_D into Mitochondria
   D-3-amino-isobutanoate [cytosol] <-> D-3-amino-isobutanoate [mitochondria]

2697. Diffusion of S-Adenosyl-L-Homocysteine
   SAH [mitochondria] <-> SAH [cytosol]
   Evidence: PMID 8283303

2698. Transport of Q10
   ubiquinone [extracellular] <-> ubiquinone [cytosol]

2699. Transport of dATP into Mitochondria
   dATP [cytosol] -> dATP [mitochondria]
   Evidence: PMID 16816105, 17403938 Closed in the default model.

2700. Transport of dCTP into Mitochondria
   dCTP [cytosol] -> dCTP [mitochondria]
   Evidence: PMID 16816105, 17403938 Closed in the default model.

2701. Transport of dGTP into Mitochondria
   dGTP [cytosol] -> dGTP [mitochondria]
   Evidence: PMID 16816105, 17403938 Closed in the default model.

2702. Transport of Dihydroxyacetone Phosphate into Cytosol
   DHAP [mitochondria] -> DHAP [cytosol] Closed in the default model.

2703. MAR04393
   DHAP [cytosol] -> DHAP [peroxisome]
   Evidence: PMID 17045662 Closed in the default model.

2704. Transport of dTTP into Mitochondria
   dTTP [cytosol] -> dTTP [mitochondria]
   Evidence: PMID 16816105, 17403938 Closed in the default model.

2705. Acid Phosphatase (FMN), Extracellular
   H2O + FMN -> Pi + riboflavin  (extracellular)
   Genes: ACP1 or ALPI Closed in the default model.

2706. MAR06505
   riboflavin [cytosol] <-> riboflavin [extracellular]

2707. MAR08730
   ATP [cytosol] + H2O [cytosol] + riboflavin [extracellular] -> ADP [cytosol] + H+ [cytosol] + Pi [cytosol] + riboflavin [cytosol]
   Genes: SLC52A3 Closed in the default model.

2708. Secretion of Riboflavin
   ATP [cytosol] + H2O [cytosol] + riboflavin [cytosol] -> ADP [cytosol] + H+ [cytosol] + Pi [cytosol] + riboflavin [extracellular]
   Genes: SLC52A1 or SLC52A2
   Evidence: PMID 21854757, 20463145 Closed in the default model.

2709. K Transport
   H+ [cytosol] + K+ [extracellular] -> H+ [extracellular] + K+ [cytosol] Closed in the default model.

2710. Transport Reaction for Malate
   malate [peroxisome] -> malate [cytosol]
   Evidence: PMID 17173541 Closed in the default model.

2711. Transport of NAD into Mitochondria
   NAD+ [cytosol] -> NAD+ [mitochondria] Closed in the default model.

2712. (R)-Pantetheine Amidohydrolase
   H2O + pantetheine -> pantothenate + cysteamine  (extracellular) Closed in the default model.

2713. Cysteamine:Oxygen Oxidoreductase, Extracellular
   O2 + cysteamine -> H+ + hypotaurine  (extracellular) Closed in the default model.

2714. MAR04721
   Na+ [extracellular] + pantothenate [extracellular] -> Na+ [cytosol] + pantothenate [cytosol]
   Genes: SLC5A6
   Evidence: PMID 10334869, 12603856, 17024033, 9516450

2715. Release of Pantothenate
   pantothenate [cytosol] -> pantothenate [extracellular]
   Evidence: PMID 21749321 Closed in the default model.

2716. MAR08930
   ATP [cytosol] + H2O [cytosol] + 2 Na+ [extracellular] + pantothenate [extracellular] -> ADP [cytosol] + H+ [cytosol] + 2 Na+ [cytosol] + pantothenate [cytosol] + Pi [cytosol]
   Genes: SLC5A6

2717. Transport of (R)-Pantothenate
   pantothenate [extracellular] <-> pantothenate [cytosol]

2718. MAR09607
   2 Na+ [extracellular] + pantothenate [extracellular] -> 2 Na+ [cytosol] + pantothenate [cytosol]
   Genes: SLC5A6

2719. Pantothenate Sodium Symporter Ii
   ATP [cytosol] + H2O [cytosol] + Na+ [extracellular] + pantothenate [extracellular] -> ADP [cytosol] + H+ [cytosol] + Na+ [cytosol] + pantothenate [cytosol] + Pi [cytosol]
   Genes: SLC5A6
   Evidence: PMID 10329687, 10334869, 12646417, 15561972, 9516450

2720. Diphopshate Transporter, Mitochondrial
   PPi [cytosol] -> PPi [mitochondria] Closed in the default model.

2721. Phosphopantetheine Adenylyltransferase, Extracellular
   ATP + H+ + phosphopantetheine -> PPi + dephospho-CoA  (extracellular) Closed in the default model.

2722. Transport of Ubiquinol into Lymph
   ubiquinol [cytosol] <-> ubiquinol [extracellular]
   Evidence: PMID 17482886

2723. Secretion of Sulfocysteine into Extracellular Space
   S-Sulfo-L-Cysteine [cytosol] -> S-Sulfo-L-Cysteine [extracellular]
   Evidence: PMID 2621485 Closed in the default model.

2724. Transport of Ubiquinol into Cytosol
   ubiquinol [mitochondria] <-> ubiquinol [cytosol]

2725. Transport of Ubiquinone into Mitochondria
   ubiquinone [cytosol] <-> ubiquinone [mitochondria]

2726. Transport of 3- (4-Hydroxyphenyl)Pyruvate
   4-hydroxyphenylpyruvate [extracellular] <-> 4-hydroxyphenylpyruvate [cytosol]

2727. MAR06781
   4-hydroxyphenylpyruvate [cytosol] + H+ [cytosol] -> 4-hydroxyphenylpyruvate [mitochondria] + H+ [mitochondria] Closed in the default model.

2728. Transport of 3-Methyl-2-Oxobutanoate
   3-methyl-2-oxobutyrate [extracellular] <-> 3-methyl-2-oxobutyrate [cytosol]

2729. MAR03746
   3-methyl-2-oxobutyrate [cytosol] <-> 3-methyl-2-oxobutyrate [mitochondria]

2730. 3-Methyl-2-Oxobutanoate Mitochondrial Transport via Proton Symport
   3-methyl-2-oxobutyrate [cytosol] + H+ [cytosol] -> 3-methyl-2-oxobutyrate [mitochondria] + H+ [mitochondria]
   Evidence: PMID 8428987 Closed in the default model.

2731. Transport of 3-Methyl-2-Oxopentanoate
   2-oxo-3-methylvalerate [extracellular] <-> 2-oxo-3-methylvalerate [cytosol]

2732. MAR08093
   2-oxo-3-methylvalerate [cytosol] + H+ [cytosol] -> 2-oxo-3-methylvalerate [mitochondria] + H+ [mitochondria] Closed in the default model.

2733. Transport of 4-Methyl-2-Oxopentanoate
   4-methyl-2-oxopentanoate [extracellular] <-> 4-methyl-2-oxopentanoate [cytosol]

2734. MAR08099
   4-methyl-2-oxopentanoate [cytosol] + H+ [cytosol] -> 4-methyl-2-oxopentanoate [mitochondria] + H+ [mitochondria] Closed in the default model.

2735. Transport of 5-S-Methyl-5-Thioadenosine
   5-methylthioadenosine [extracellular] <-> 5-methylthioadenosine [cytosol]

2736. Transport of 5-Oxoprolinate
   2 Na+ [extracellular] + 5-oxoproline [extracellular] <-> 5-oxoproline [cytosol] + 2 Na+ [cytosol]

2737. Transport of S-Adenosyl-L-Homocysteine
   SAH [extracellular] -> SAH [cytosol] Closed in the default model.

2738. Transport of 5-Amino-1- (5-Phospho-D-Ribosyl)Imidazole-4-Carboxamide, EC 1.1.1.44
   AICAR [extracellular] <-> AICAR [cytosol]

2739. Transport of Anthranilate
   anthranilate [extracellular] <-> anthranilate [cytosol]

2740. Transport of N-Carbamoyl-L-Aspartate
   N-carbamoyl-L-aspartate [extracellular] -> N-carbamoyl-L-aspartate [cytosol] Closed in the default model.

2741. Transport of Glyceraldehyde
   Na+ [extracellular] + glyceraldehyde [extracellular] <-> glyceraldehyde [cytosol] + Na+ [cytosol]

2742. Transport of 3-Ureidopropionate
   H+ [extracellular] + 3-ureidopropionate [extracellular] -> 3-ureidopropionate [cytosol] + H+ [cytosol] Closed in the default model.

2743. Transport of Kynurenic Acid
   4-hydroxy-2-quinolinecarboxylic acid [extracellular] -> 4-hydroxy-2-quinolinecarboxylic acid [cytosol] Closed in the default model.

2744. Transport of 3-Hydroxyanthranilate
   3-hydroxyanthranilate [extracellular] <-> 3-hydroxyanthranilate [cytosol]

2745. Transport of 2-Phospho-D-Glycerate
   2-phospho-D-glycerate [extracellular] <-> 2-phospho-D-glycerate [cytosol]

2746. Transport of Choline Phosphate
   phosphocholine [extracellular] <-> phosphocholine [cytosol]

2747. MAR08244
   phosphocholine [cytosol] -> phosphocholine [lysosome] Closed in the default model.

2748. MAR08243
   phosphocholine [cytosol] -> phosphocholine [Golgi apparatus] Closed in the default model.

2749. Choline Phosphate Intracellular Transport
   phosphocholine [cytosol] -> phosphocholine [nucleus] Closed in the default model.

2750. Transport of Cystine
   L-cystathionine [extracellular] <-> L-cystathionine [cytosol]

2751. Transport of dCMP
   dCMP [extracellular] -> dCMP [cytosol] Closed in the default model.

2752. DCMPtm
   dCMP [mitochondria] <-> dCMP [cytosol]

2753. Transport of Dihydroxyacetone Phosphate
   DHAP [extracellular] -> DHAP [cytosol] Closed in the default model.

2754. Transport of Dimethylglycine
   dimethylglycine [extracellular] <-> dimethylglycine [cytosol]

2755. MAR08438
   dimethylglycine [cytosol] -> dimethylglycine [mitochondria] Closed in the default model.

2756. Transport of Fumarate
   fumarate [extracellular] <-> fumarate [cytosol]

2757. MAR03971
   fumarate [cytosol] + Pi [mitochondria] -> fumarate [mitochondria] + Pi [cytosol]
   Genes: SLC25A10 Closed in the default model.

2758. MAR06521
   fumarate [cytosol] + thiosulfate [mitochondria] -> fumarate [mitochondria] + thiosulfate [cytosol]
   Genes: SLC25A10 Closed in the default model.

2759. MAR08741
   fumarate [cytosol] + sulfite [mitochondria] -> fumarate [mitochondria] + sulfite [cytosol]
   Genes: SLC25A10 Closed in the default model.

2760. MAR08742
   fumarate [cytosol] + sulfate [mitochondria] -> fumarate [mitochondria] + sulfate [cytosol]
   Genes: SLC25A10 Closed in the default model.

2761. Transport of Glycerophosphocholine
   sn-glycerol-3-PC [extracellular] <-> sn-glycerol-3-PC [cytosol]

2762. Transport of D-Glucuronate
   glucuronate [extracellular] <-> glucuronate [cytosol]

2763. MAR08887
   glucuronate [cytosol] + H+ [cytosol] <-> glucuronate [lysosome] + H+ [lysosome]
   Genes: SLC17A5

2764. MAR08886
   glucuronate [cytosol] -> glucuronate [endoplasmic reticulum]

2765. Transport of Xanthine
   xanthine [extracellular] <-> xanthine [cytosol]

2766. MAR04647
   xanthine [cytosol] -> xanthine [peroxisome] Closed in the default model.

2767. Transport of XMP
   xanthosine-5-phosphate [extracellular] -> xanthosine-5-phosphate [cytosol] Closed in the default model.

2768. Transport of Xanthosine
   xanthosine [extracellular] <-> xanthosine [cytosol]

2769. Transport of 3-Phospho-D-Glycerate
   3-phospho-D-glycerate [extracellular] <-> 3-phospho-D-glycerate [cytosol]

2770. MAR04367
   3-phospho-D-glycerate [cytosol] <-> 3-phospho-D-glycerate [mitochondria]
   Evidence: PMID 4358819

2771. Transport of UDP-Glucuronate
   UDP-glucuronate [extracellular] <-> UDP-glucuronate [cytosol]

2772. MAR07568, EC 2.4.1.212
   UDP-glucuronate [cytosol] + UDP-N-acetylglucosamine [cytosol] -> 2 H+ [cytosol] + hyaluronan biosynthesis, precursor 1 [extracellular] + 2 UDP [cytosol]
   Genes: HAS3 or HAS1 or HAS2 Closed in the default model.

2773. MAR07569, EC 2.4.1.212
   hyaluronan biosynthesis, precursor 1 [extracellular] + UDP-glucuronate [cytosol] + UDP-N-acetylglucosamine [cytosol] -> 2 H+ [cytosol] + hyaluronate [extracellular] + 2 UDP [cytosol]
   Genes: HAS3 or HAS1 or HAS2 Closed in the default model.

2774. MAR07570
   hyaluronate [extracellular] -> hyaluronate [lysosome]

2775. MAR04123
   UDP-glucuronate [cytosol] -> UDP-glucuronate [endoplasmic reticulum]
   Evidence: PMID 16611737, 18307097 Closed in the default model.

2776. Transport of IMP
   IMP [extracellular] <-> IMP [cytosol]

2777. Transport of Glycerophosphoric Acid
   sn-glycerol-3-phosphate [extracellular] <-> sn-glycerol-3-phosphate [cytosol]

2778. MAR06389
   Pi [mitochondria] + sn-glycerol-3-phosphate [cytosol] -> Pi [cytosol] + sn-glycerol-3-phosphate [mitochondria]
   Genes: SLC37A1
   Evidence: PMID 12811562

2779. MAR08891
   sn-glycerol-3-phosphate [cytosol] -> sn-glycerol-3-phosphate [mitochondria] Closed in the default model.

2780. MAR05414
   sn-glycerol-3-phosphate [cytosol] -> sn-glycerol-3-phosphate [peroxisome]
   Evidence: PMID 17045662 Closed in the default model.

2781. Formation of Glycerol-3-Phosphate, EC 3.1.1.4
   Glycerol 2-Phosphate <-> sn-glycerol-3-phosphate  (cytosol)
   Evidence: PMID 182119, 3829393

2782. Transport of Nicotinate D-Ribonucleotide
   nicotinate ribonucleotide [extracellular] -> nicotinate ribonucleotide [cytosol] Closed in the default model.

2783. MAR04275
   nicotinate ribonucleotide [cytosol] -> nicotinate ribonucleotide [nucleus] Closed in the default model.

2784. Transport of Orotidylic Acid
   orotidine-5-phosphate [extracellular] -> orotidine-5-phosphate [cytosol] Closed in the default model.

2785. Heme Transport by ABCg2
   ATP [cytosol] + H2O [cytosol] + heme [cytosol] -> ADP [cytosol] + H+ [cytosol] + heme [extracellular] + Pi [cytosol]
   Genes: ABCG2 Closed in the default model.

2786. Transport of L-Arginosuccinic Acid
   argininosuccinate [cytosol] -> argininosuccinate [extracellular]

2787. Transport of Azelaic Acid (C08261, Azelate), Extracellular
   azelaic acid [cytosol] <-> azelaic acid [extracellular]

2788. Secretion of 3-Methyl-Thio-Propionate, EC 3.1.1.3
   3-Methyl-Thio-Propionate [cytosol] -> 3-Methyl-Thio-Propionate [extracellular]
   Evidence: PMID 3899101, 3085650, 1770796, 3689352 Closed in the default model.

2789. Transport of Phenyl Lactate, EC 3.1.1.4
   H+ [cytosol] + Phenyllactate [cytosol] -> H+ [extracellular] + Phenyllactate [extracellular] Closed in the default model.

2790. Transport of 21-Hydroxypregnenolone, Active Transport, EC 3.1.1.4
   21-hydroxypregnenolone [cytosol] + ATP [cytosol] + H2O [cytosol] -> ADP [cytosol] + H+ [cytosol] + Pi [cytosol] + 21-hydroxypregnenolone [extracellular] Closed in the default model.

2791. Transport of 21-Hydroxypregnenolone, Diffusion, EC 3.1.1.4
   21-hydroxypregnenolone [cytosol] -> 21-hydroxypregnenolone [extracellular] Closed in the default model.

2792. Transport of 3- (4-Hydroxyphenyl)Lactate, EC 3.1.1.4
   4-hydroxyphenyllactate [cytosol] + H+ [cytosol] <-> H+ [extracellular] + 4-hydroxyphenyllactate [extracellular]

2793. Transport of 3- (3-Hydroxy-Phenyl)Propionate Hydroxy Derivative Glucuronide into Urine, EC 3.1.1.4
   3-(3-Hydroxy-Phenyl)Propionate Hydroxy Derivative Glucuronide [cytosol] <-> 3-(3-Hydroxy-Phenyl)Propionate Hydroxy Derivative Glucuronide [extracellular]
   Evidence: PMID 11375750

2794. Transpot of 3-Hydroxypropionate, EC 3.1.1.4
   hydracrylate [cytosol] <-> hydracrylate [extracellular]

2795. Transport of 3-Methoxytyramine, Diffusion, EC 3.1.1.4
   3-methoxytyramine [cytosol] <-> 3-methoxytyramine [extracellular]

2796. Transport of 3-Ureidoisobutyrate, Diffusion, EC 3.1.1.4
   3-ureidoisobutyrate [cytosol] -> 3-ureidoisobutyrate [extracellular] Closed in the default model.

2797. Diffusion of 4-Acetamidobutanoate, EC 3.1.1.4
   4-acetamidobutanoate [extracellular] <-> 4-acetamidobutanoate [cytosol]

2798. Transport of 4- (Trimethylammonio)Butanoate, Sodium Symport, EC 3.1.1.4
   gamma-butyrobetaine [cytosol] + Na+ [cytosol] <-> Na+ [extracellular] + gamma-butyrobetaine [extracellular]

2799. Transport of 4- (Trimethylammonio)Butanoate, Proton Symport, EC 3.1.1.4
   gamma-butyrobetaine [cytosol] + H+ [cytosol] -> H+ [extracellular] + gamma-butyrobetaine [extracellular] Closed in the default model.

2800. Transport of 5, 6-Dihydrouracil, Sodium Symport, EC 3.1.1.4
   5,6-Dihydrouracil [cytosol] + Na+ [cytosol] <-> Na+ [extracellular] + 5,6-Dihydrouracil [extracellular]

2801. Transport of 5, 6-Dihydrouracil, Diffusion, EC 3.1.1.4
   5,6-Dihydrouracil [cytosol] -> 5,6-Dihydrouracil [extracellular] Closed in the default model.

2802. Transport of 5(S)-HPETE, Active Transport, EC 3.1.1.4
   5(S)-HPETE [cytosol] + ATP [cytosol] + H2O [cytosol] -> ADP [cytosol] + H+ [cytosol] + Pi [cytosol] + 5(S)-HPETE [extracellular]
   Evidence: PMID 9831619, 5555776, 23104810 Closed in the default model.

2803. Transport of 5(S)-HPETE, Diffusion, EC 3.1.1.4
   5(S)-HPETE [cytosol] -> 5(S)-HPETE [extracellular] Closed in the default model.

2804. D-Arabitol Transport via Diffusion, EC 3.1.1.4
   D-Arabitol [extracellular] -> D-Arabitol [cytosol] Closed in the default model.

2805. D-Arabitol Transport in via Proton Symporter, EC 3.1.1.4
   H+ [extracellular] + D-Arabitol [extracellular] <-> H+ [cytosol] + D-Arabitol [cytosol]

2806. Transport of N-Acetyl-L-Glutamate, Diffusion, EC 3.1.1.4
   N-acetyl-L-glutamate [cytosol] -> N-acetyl-L-glutamate [extracellular] Closed in the default model.

2807. Intra-Cellular Transport of Acetyl-Glycine, EC 3.1.1.4
   Acetyl-Glycine [mitochondria] <-> Acetyl-Glycine [cytosol]
   Evidence: PMID 24816252

2808. Extracellular Transport of Acetyl-Glycine, EC 3.1.1.4
   Acetyl-Glycine [cytosol] <-> Acetyl-Glycine [extracellular]
   Evidence: PMID 24816252

2809. Intracellular Transport of Acetyl-Lysine, EC 3.1.1.4
   Acetyl-L-Lysine [mitochondria] -> Acetyl-L-Lysine [cytosol] Closed in the default model.

2810. Transport of Acetyl-Lysine, Extracellular, EC 3.1.1.4
   Acetyl-L-Lysine [cytosol] -> Acetyl-L-Lysine [extracellular] Closed in the default model.

2811. Diffusion of N(2)-Acetyl-L-Ornithine, EC 3.1.1.4
   N-acetylornithine [cytosol] <-> N-acetylornithine [extracellular]

2812. Intra-Cellular Transport of Acetyl-Threonine, EC 3.1.1.4
   Acetyl-Threonine [mitochondria] -> Acetyl-Threonine [cytosol]
   Evidence: PMID 24816252 Closed in the default model.

2813. Extracellular Transport of Acetyl-Threonine, EC 3.1.1.4
   Acetyl-Threonine [cytosol] -> Acetyl-Threonine [extracellular]
   Evidence: PMID 24816252 Closed in the default model.

2814. Transport of Adipic Acid, Diffusion, EC 3.1.1.4
   Adipic Acid [cytosol] <-> Adipic Acid [extracellular]
   Evidence: PMID 20086080, 16829065, 19801636, 10446294

2815. Secretion of 2-Hydroxyadipic Acid, EC 3.1.1.4
   2-Hydroxyadipic Acid [cytosol] -> 2-Hydroxyadipic Acid [extracellular] Closed in the default model.

2816. Transport of Allantoin, EC 3.1.1.4
   allantoin [cytosol] <-> allantoin [extracellular]

2817. Transport of S-Adenosyl-L-Methionine, Paracellular Transport, EC 3.1.1.4
   SAM [cytosol] <-> SAM [extracellular]
   Evidence: PMID 15901349

2818. Secretion of 19-Hydroxyandrost-4-Ene-3, 17-Dione, EC 3.1.2.2
   19-Hydroxyandrost-4-Ene-3,17-Dione [cytosol] -> 19-Hydroxyandrost-4-Ene-3,17-Dione [extracellular] Closed in the default model.

2819. Transport of Biliverdin, EC 3.1.2.2
   biliverdin [cytosol] + Na+ [cytosol] <-> Na+ [extracellular] + biliverdin [extracellular]

2820. (S)-2-Aminobutanoate, EC 3.1.2.2
   (S)-2-aminobutanoate [cytosol] <-> (S)-2-aminobutanoate [extracellular]

2821. Transport of N-Acetylmethionine, Extracellular, EC 3.1.4.2
   Na+ [cytosol] + N-acetylmethionine [cytosol] -> Na+ [extracellular] + N-acetylmethionine [extracellular]
   Genes: SLC13A3
   Evidence: PMID 15337171, 21554324 Closed in the default model.

2822. Transport of N-Acetylmethionine, Intracellular, EC 3.5.1.17
   N-acetylmethionine [cytosol] -> N-acetylmethionine [mitochondria]
   Evidence: PMID 15337171, 21554324 Closed in the default model.

2823. Transport of Lithocholate, Intracellular
   lithocholate [endoplasmic reticulum] -> lithocholate [cytosol] Closed in the default model.

2824. Transport of Lithocholate, Intracellular
   lithocholate [peroxisome] -> lithocholate [cytosol] Closed in the default model.

2825. Transport of Deoxycholate
   3alpha,12alpha-dihydroxy-5beta-cholanate [cytosol] + ATP [cytosol] + H2O [cytosol] -> ADP [cytosol] + H+ [cytosol] + Pi [cytosol] + 3alpha,12alpha-dihydroxy-5beta-cholanate [extracellular]
   Genes: ABCB11 or ABCC3 or ABCC11 Closed in the default model.

2826. Transport of 13(S)-HPODE, Active
   13(S)-HPODE [cytosol] + ATP [cytosol] + H2O [cytosol] -> ADP [cytosol] + H+ [cytosol] + Pi [cytosol] + 13(S)-HPODE [extracellular]
   Evidence: PMID 9831619, 5555776, 23104810 Closed in the default model.

2827. Transport of 13(S)-HPODE, Diffusion
   13(S)-HPODE [cytosol] <-> 13(S)-HPODE [extracellular]

2828. Transport of 5(S)-HETE, Active Transport
   5(S)-HETE [cytosol] + ATP [cytosol] + H2O [cytosol] -> ADP [cytosol] + H+ [cytosol] + Pi [cytosol] + 5(S)-HETE [extracellular]
   Evidence: PMID 9831619, 5555776, 23104810 Closed in the default model.

2829. Transport of 5(S)-HETE, Diffusion
   5(S)-HETE [cytosol] <-> 5(S)-HETE [extracellular]

2830. Transport of Taurodeoxycholate
   ATP [cytosol] + H2O [cytosol] + taurodeoxycholate [cytosol] -> ADP [cytosol] + H+ [cytosol] + Pi [cytosol] + taurodeoxycholate [extracellular]
   Genes: ABCB11 or ABCC3 or ABCC11 Closed in the default model.

2831. Transport of Prostaglandin A2, Intracellular
   prostaglandin A2 [mitochondria] -> prostaglandin A2 [cytosol] Closed in the default model.

2832. Transport of Prostaglandin J2, Diffusion
   prostaglandin J2 [cytosol] -> prostaglandin J2 [extracellular] Closed in the default model.

2833. Transport of Lipoxin A4, Proton Symport
   H+ [cytosol] + lipoxin A4 [cytosol] <-> H+ [extracellular] + lipoxin A4 [extracellular]
   Evidence: PMID 7810593

2834. Transport of Lipoxin B4, Proton Symport
   H+ [cytosol] + lipoxin B4 [cytosol] -> H+ [extracellular] + lipoxin B4 [extracellular]
   Evidence: PMID 7810593 Closed in the default model.

2835. Transport of Anandamide, Diffusion
   anandamide [cytosol] <-> anandamide [extracellular]
   Evidence: PMID 15979096, 15930521

2836. Transport of 5, 6-EET, Active Transport
   5,6-EET [cytosol] + ATP [cytosol] + H2O [cytosol] -> ADP [cytosol] + H+ [cytosol] + Pi [cytosol] + 5,6-EET [extracellular]
   Evidence: PMID 9831619, 5555776, 23104810 Closed in the default model.

2837. Transport of 5, 6-EET, Diffusion
   5,6-EET [cytosol] <-> 5,6-EET [extracellular]

2838. Transport of 8, 9-EET, Diffusion
   8,9-EET [cytosol] <-> 8,9-EET [extracellular]

2839. Transport of 8, 9-EET, Active Transport
   8,9-EET [cytosol] + ATP [cytosol] + H2O [cytosol] -> ADP [cytosol] + H+ [cytosol] + Pi [cytosol] + 8,9-EET [extracellular]
   Evidence: PMID 9831619, 5555776, 23104810 Closed in the default model.

2840. Transport of 9 (10)-Epome, Active Transport
   9(10)-EpOME [cytosol] + ATP [cytosol] + H2O [cytosol] -> ADP [cytosol] + H+ [cytosol] + Pi [cytosol] + 9(10)-EpOME [extracellular]
   Evidence: PMID 9831619, 5555776, 23104810 Closed in the default model.